Path2Models BMID000000140953: Chlorocyclohexane and chlorobenzene degradation
Organism: Ralstonia solanacearum CFBP2957
14 reactions and 7 genes.
The model assigns no subsystems; reactions are grouped by the KEGG pathway of their KEGG reaction, so a group may be only a fragment of its pathway. Arrows are two-way because the pipeline did not curate directions.

1. 4-carboxymethylenebut-2-en-4-olide lactonohydrolase (MNXR60298_i), EC 3.1.1.45
   H2O + trans-dienelactone ⇌ H(+) + maleylacetate  (intracellular)
   Genes: RCFBP_11164
   KEGG R06838

2. 4-Carboxymethylenebut-2-en-4-olide lactonohydrolase (MNXR10798_i), EC 3.1.1.45
   H2O + 4-carboxylatomethylenebut-2-en-4-olide ⇌ H(+) + maleylacetate  (intracellular)
   Genes: RCFBP_11164
   KEGG R03893

3. catechol:oxygen 1,2-oxidoreductase (MNXR16933_i), EC 1.13.11.1
   2 H(+) + 2-chloro-cis,cis-muconate(2-) ⇌ 3-chlorocatechol + dioxygen  (intracellular)
   Genes: RCFBP_11863
   KEGG R06839

4. catechol:oxygen 1,2-oxidoreductase (MNXR60295_i), EC 1.13.11.1
   H(+) + 2,3,5-trichloro-cis,cis-muconate(2-) ⇌ dioxygen + 3,4,6-trichlorocatechol  (intracellular)
   Genes: RCFBP_11863
   KEGG R06833

5. benzene,NADH:oxygene 1,2-oxidoreductase (MNXR7517_i), EC 1.14.12.3
   H(+) + NADH(2-) + benzene + dioxygen ⇌ cis-1,2-dihydrobenzene-1,2-diol + NAD(+)  (intracellular)
   Genes: RCFBP_20191 or RCFBP_20194
   KEGG R03543

6. R05446 (MNXR16113_i), EC 1.14.13.-
   H2O + Cl(-) + 5-chlorohydroxyquinol + 2 NAD(+) ⇌ H(+) + 2 NADH(2-) + 2,5-dichloro-p-quinol + dioxygen  (intracellular)
   Genes: RCFBP_20194
   KEGG R05446

7. R04258 (MNXR15616_i), EC 1.13.11.1
   2 H(+) + 3-chloro-cis,cis-muconate(2-) ⇌ 4-chlorocatechol + dioxygen  (intracellular)
   Genes: RCFBP_11863
   KEGG R04258

8. tetrachlorocatechol:oxygen 1,2-oxidoreductase (MNXR61044_i), EC 1.13.11.1
   H(+) + tetrachloro-cis,cis-muconate(2-) ⇌ dioxygen + tetrachlorocatechol  (intracellular)
   Genes: RCFBP_11863
   KEGG R09134

9. 4-carboxymethylenebut-2-en-4-olide lactonohydrolase (MNXR60296_i), EC 3.1.1.45
   H2O + 2,5-dichloro-trans-dienelactone ⇌ H(+) + 2,5-dichloro-4-oxohex-2-enedioate(2-)  (intracellular)
   Genes: RCFBP_11164
   KEGG R06835

10. R05511 (MNXR16163_i), EC 3.1.1.45
   H2O + cis-2-chloro-4-carboxylatomethylenebut-2-en-1,4-olide ⇌ H(+) + 2-chloromaleylacetate  (intracellular)
   Genes: RCFBP_11164
   KEGG R05511

11. R05390 (MNXR16060_i), EC 5.5.1.1
   H(+) + 3-chloro-cis,cis-muconate(2-) ⇌ CO(2) + Cl(-) + protoanemonin  (intracellular)
   Genes: RCFBP_11865
   KEGG R05390

12. Protoanemonin lactonohydrolase (MNXR41907_i), EC 3.1.1.45
   H2O + protoanemonin ⇌ H(+) + cis-Acetylacrylate  (intracellular)
   Genes: RCFBP_11164
   KEGG R05510

13. Chloroacetic acid halidohydrolase (MNXR9912_i), EC 3.8.1.10, 3.8.1.2, 3.8.1.3, 3.8.1.9
   H(+) + glycolate + Cl(-) ⇌ chloroacetate + H2O  (intracellular)
   Genes: RCFBP_21237 or RCFBP_20068
   KEGG R05287

14. 2,3,5-trichlorodienelactone lactonohydrolase (MNXR61046_i), EC 3.1.1.45
   H2O + 2,3,5-Trichlorodienelactone ⇌ H(+) + 2,3,5-trichloromaleylacetic acid  (intracellular)
   Genes: RCFBP_11164
   KEGG R09136

Genes: RCFBP_11164, RCFBP_11863, RCFBP_21237, RCFBP_20068, RCFBP_20191, RCFBP_20194, RCFBP_11865